One subsystem of blankName (QuantitativeBiology/ai-hackathon-humangem), a genome-scale metabolic model of Homo sapiens: 572 reactions and 55 genes (part 1 of 4).

1. uptake of 1-OH-midazolam-glucuronide into hepatocytes
   1'-OH-midazolam-glucuronide [extracellular] <-> 1'-OH-midazolam-glucuronide [cytosol]
   Evidence: PMID 17498391

2. 1HMDGLUCitr
   1'-OH-midazolam-glucuronide [endoplasmic reticulum] <-> 1'-OH-midazolam-glucuronide [cytosol]

3. beta oxidation of 3-S-hydroxy-pravastatin-CoA to tatranor-CoA derivative in hepatocytes, mitochondria, EC 1.3.99.-, 4.2.1.17, 1.1.1.211, 2.3.1.16
   2 CoA + 2 FAD + 2 H2O + 2 NAD+ + 3'-S-hydroxy-pravastatin-CoA -> 2 acetyl-CoA + 2 FADH2 + 2 H+ + 2 NADH + O2 + 3'-S-hydroxy-pravastatin-tetranor-CoA  (mitochondria)
   Genes: ACADVL or HADHA or HADHB
   Evidence: PMID 1680649

4. 3HPVSTETCOAitm
   3'-S-hydroxy-pravastatin-tetranor-CoA [mitochondria] <-> 3'-S-hydroxy-pravastatin-tetranor-CoA [cytosol]

5. 3HPVSTETCOAitx
   3'-S-hydroxy-pravastatin-tetranor-CoA [peroxisome] <-> 3'-S-hydroxy-pravastatin-tetranor-CoA [cytosol]

6. 3HPVSTEThc
   H2O + 3'-S-hydroxy-pravastatin-tetranor-CoA -> CoA + H+ + 3'-S-hydroxy-pravastatin-tetranor  (cytosol)

7. efflux of 3-S-hydroxy-pravastatin-tetranor into bile
   ATP [cytosol] + H2O [cytosol] + 3'-S-hydroxy-pravastatin-tetranor [cytosol] -> ADP [cytosol] + H+ [cytosol] + Pi [cytosol] + 3'-S-hydroxy-pravastatin-tetranor [extracellular]
   Genes: ABCC2 or ABCB11 or ABCG2
   Evidence: PMID 16714062, 17177112

8. exit of 3-S-hydroxy-pravastatin-tetranor into hepatic vein
   3'-S-hydroxy-pravastatin-tetranor [cytosol] <-> 3'-S-hydroxy-pravastatin-tetranor [extracellular]
   Evidence: PMID 1680649, 11192473, 9804052, 16714062, 18563955

9. formation of 3-methoxy-acetaminophen in hepatocytes
   SAM + 3-hydroxy-acetaminophen -> H+ + SAH + 3-methoxy-acetaminophen  (cytosol)
   Evidence: PMID 6705983, 3936286, 12418493

10. sulphation of 3-methoxy-acetaminophen in hepatocytes
   PAPS + SAH + 3-methoxy-acetaminophen -> PAP + SAM + sulphate-conjugate-3-methoxy-acetaminophen  (cytosol)
   Evidence: PMID 1026559, 11215692

11. PAPitr
   PAP [endoplasmic reticulum] <-> PAP [cytosol]

12. efflux of sulphate-conjugate-3-methoxy-acetaminophen into hepatic vein
   ATP [cytosol] + H2O [cytosol] + sulphate-conjugate-3-methoxy-acetaminophen [cytosol] -> ADP [cytosol] + H+ [cytosol] + Pi [cytosol] + sulphate-conjugate-3-methoxy-acetaminophen [extracellular]
   Evidence: PMID 1026559, 11215692

13. 3MEACMPitr
   3-methoxy-acetaminophen [cytosol] <-> 3-methoxy-acetaminophen [endoplasmic reticulum]

14. glucuronidation of 3-methoxy-acetaminophen in hepatocytes, EC 2.4.1.17
   SAH + UDP-glucuronate + 3-methoxy-acetaminophen -> SAM + UDP + glucuronide-conjugate of 3-methoxy-acetaminophen  (endoplasmic reticulum)
   Genes: UGT1A6 or UGT1A9 or UGT1A1
   Evidence: PMID 1026559, 11215692

15. GLC3MEACPitr
   glucuronide-conjugate of 3-methoxy-acetaminophen [cytosol] <-> glucuronide-conjugate of 3-methoxy-acetaminophen [endoplasmic reticulum]

16. efflux of 3-OH-acetaminophen into hepatic vein
   ATP [cytosol] + H2O [cytosol] + 3-hydroxy-acetaminophen [cytosol] -> ADP [cytosol] + H+ [cytosol] + Pi [cytosol] + 3-hydroxy-acetaminophen [extracellular]
   Evidence: PMID 1026559, 11215692

17. oxidation of 3-alpha-iso-pravastatin to 5,6-epoxy-3-alpha-iso-pravastatin in hepatocytes, EC 1.14.13.-
   H+ + NADPH + O2 + 3-alpha-iso-pravastatin -> H2O + NADP+ + 5,6-epoxy-3-alpha-iso-pravastatin  (endoplasmic reticulum)
   Genes: CYP3A4
   Evidence: PMID 9929499, 1680649, 9804052, 11192474

18. 56EPPVSitr
   5,6-epoxy-3-alpha-iso-pravastatin [endoplasmic reticulum] <-> 5,6-epoxy-3-alpha-iso-pravastatin [cytosol]

19. efflux of 5,6-epoxy-3-alpha-iso-pravastatin into bile
   ATP [cytosol] + H2O [cytosol] + 5,6-epoxy-3-alpha-iso-pravastatin [cytosol] -> ADP [cytosol] + H+ [cytosol] + Pi [cytosol] + 5,6-epoxy-3-alpha-iso-pravastatin [extracellular]
   Genes: ABCC2 or ABCB11 or ABCG2
   Evidence: PMID 16714062, 17177112

20. exit of 5,6-epoxy-3-alpha-iso-pravastatin into hepatic vein
   5,6-epoxy-3-alpha-iso-pravastatin [cytosol] <-> 5,6-epoxy-3-alpha-iso-pravastatin [extracellular]
   Evidence: PMID 1680649, 11192473, 9804052, 16714062, 18563955

21. exit of 5-hydroxy-fluvastatin-glucuronide into hepatic vein for excretion in urine
   5-hydroxy-fluvastatin-glucuronide [cytosol] <-> 5-hydroxy-fluvastatin-glucuronide [extracellular]
   Evidence: PMID 8104114, 11368292

22. conversion of 6-beta-carboxy simvastatin lactone to acid form, EC 3.1.1.2
   H2O + 6'-beta-carboxy-simvastatin-lactone form -> H+ + 6'-beta-carboxy-simvastatin-acid form  (cytosol)
   Genes: PON3
   Evidence: PMID 1976071, 9321523

23. efflux of 6-beta-carboxy-simvastatin-acid form into bile
   ATP [cytosol] + H2O [cytosol] + 6'-beta-carboxy-simvastatin-acid form [cytosol] -> ADP [cytosol] + H+ [cytosol] + Pi [cytosol] + 6'-beta-carboxy-simvastatin-acid form [extracellular]
   Evidence: PMID 19482594, 16321621, 15497697
   Note: ISBN:9780071769396

24. uptake of 6-beta-hydroxy-lovastatin by hepatocytes
   6'-beta-hydroxy-lovastatin lactone form [extracellular] <-> 6'-beta-hydroxy-lovastatin lactone form [cytosol]
   Evidence: PMID 16714062, 19785645

25. conversion of lactone form of 6-beta-hydroxy-lovastatin to acid form, EC 3.1.1.2
   H2O + 6'-beta-hydroxy-lovastatin lactone form -> H+ + 6'-beta-hydroxy-lovastatin-acid form  (cytosol)
   Genes: PON3
   Evidence: PMID 7905377

26. acid catalyzed rearrangement of 6-beta-hydroxy-lovastatin-acid form
   6'-beta-hydroxy-lovastatin-acid form -> 3'-hydroxy-iso-delta-4',5'-hydroxy acid form of lovastatin  (cytosol)
   Evidence: PMID 7905377

27. release of 3-hydroxy-iso-delta-4,5-hydroxy acid form of lovastatin into bile
   ATP [cytosol] + H2O [cytosol] + 3'-hydroxy-iso-delta-4',5'-hydroxy acid form of lovastatin [cytosol] -> ADP [cytosol] + H+ [cytosol] + Pi [cytosol] + 3'-hydroxy-iso-delta-4',5'-hydroxy acid form of lovastatin [extracellular]
   Genes: ABCB1

28. 6HLVSTACIDitr
   6'-beta-hydroxy-lovastatin-acid form [endoplasmic reticulum] <-> 6'-beta-hydroxy-lovastatin-acid form [cytosol]

29. 6HLVSTitr
   6'-beta-hydroxy-lovastatin lactone form [endoplasmic reticulum] <-> 6'-beta-hydroxy-lovastatin lactone form [cytosol]

30. conversion of 6-beta-hydroxy-methyl simvastatin lactone to acid form, EC 3.1.1.2
   H2O + 6'-beta-hydroxy-methyl-simvastatin-lactone form -> H+ + 6'-beta-hydroxy-methyl-simvastatin-acid form  (cytosol)
   Genes: PON3
   Evidence: PMID 1976071, 9321523

31. efflux of 6-beta-hydroxy-methyl-simvastatin-acid into bile
   ATP [cytosol] + H2O [cytosol] + 6'-beta-hydroxy-methyl-simvastatin-acid form [cytosol] -> ADP [cytosol] + H+ [cytosol] + Pi [cytosol] + 6'-beta-hydroxy-methyl-simvastatin-acid form [extracellular]
   Evidence: PMID 19482594, 16321621, 15497697
   Note: ISBN:9780071769396

32. uptake of 6-exomethylene-lovastatin by hepatocytes
   6'-exomethylene-lovastatin lactone form [extracellular] <-> 6'-exomethylene-lovastatin lactone form [cytosol]
   Evidence: PMID 16714062, 19785645

33. conversion of lactone form of 6-exomethylene-lovastatin to acid form, EC 3.1.1.2
   H2O + 6'-exomethylene-lovastatin lactone form -> H+ + 6'-exomethylene-lovastatin-acid form  (cytosol)
   Genes: PON3
   Evidence: PMID 9929499, 15772423, 1929403

34. release of 6-exomethylene-lovastatin-acid form into bile
   ATP [cytosol] + H2O [cytosol] + 6'-exomethylene-lovastatin-acid form [cytosol] -> ADP [cytosol] + H+ [cytosol] + Pi [cytosol] + 6'-exomethylene-lovastatin-acid form [extracellular]
   Genes: ABCB1

35. 6MELVACIDitr
   6'-exomethylene-lovastatin-acid form [endoplasmic reticulum] <-> 6'-exomethylene-lovastatin-acid form [cytosol]

36. 6MELVSTitr
   6'-exomethylene-lovastatin lactone form [endoplasmic reticulum] <-> 6'-exomethylene-lovastatin lactone form [cytosol]

37. exit of 6-hydroxy-fluvastatin-glucuronide into hepatic vein for excretion in urine
   6-hydroxy-fluvastatin-glucuronide [cytosol] <-> 6-hydroxy-fluvastatin-glucuronide [extracellular]
   Evidence: PMID 8104114, 11368292

38. efflux of 6-hydroxy-fluvastatin into bile for excretion into faeces
   ATP [cytosol] + H2O [cytosol] + 6-hydroxy-fluvastatin [cytosol] -> ADP [cytosol] + H+ [cytosol] + Pi [cytosol] + 6-hydroxy-fluvastatin [extracellular]
   Evidence: PMID 16046661, 16026004, 11368292
   Note: ISBN:9780071769396

39. oxidation of 3-alpha-iso-pravastatin to 7-hydroxy-3-alpha-iso-pravastatin in hepatocytes, EC 1.14.13.-
   H+ + NADPH + O2 + 3-alpha-iso-pravastatin -> H2O + NADP+ + 7-hydroxy-3-alpha-iso-pravastatin  (endoplasmic reticulum)
   Genes: CYP3A4
   Evidence: PMID 9929499, 1680649, 9804052, 11192474

40. 7HPVSitr
   7-hydroxy-3-alpha-iso-pravastatin [endoplasmic reticulum] <-> 7-hydroxy-3-alpha-iso-pravastatin [cytosol]

41. efflux of 7-hydroxy-3-alpha-iso-pravastatin into bile
   ATP [cytosol] + H2O [cytosol] + 7-hydroxy-3-alpha-iso-pravastatin [cytosol] -> ADP [cytosol] + H+ [cytosol] + Pi [cytosol] + 7-hydroxy-3-alpha-iso-pravastatin [extracellular]
   Genes: ABCC2 or ABCB11 or ABCG2
   Evidence: PMID 16714062, 17177112

42. exit of 7-hydroxy-3-alpha-iso-pravastatin into hepatic vein
   7-hydroxy-3-alpha-iso-pravastatin [cytosol] <-> 7-hydroxy-3-alpha-iso-pravastatin [extracellular]
   Evidence: PMID 1680649, 11192473, 9804052, 16714062, 18563955

43. uptake of allopurinol by the enterocytes
   H+ [extracellular] + allopurinol [extracellular] -> H+ [cytosol] + allopurinol [cytosol]
   Genes: SLC28A3
   Evidence: PMID 17655371

44. oxidation of allopurinol to oxypurinol in hepatocytes, EC 1.17.3.2, 1.2.3.1
   H2O + O2 + allopurinol -> H2O2 + oxypurinol  (cytosol)
   Genes: AOX1 or XDH
   Evidence: PMID 17655371

45. conjugation of oxypurinol to oxypurinol-1-riboside
   oxypurinol + udp-ribose -> H+ + UDP + oxypurinol-1-riboside  (cytosol)
   Evidence: PMID 17655371
   Note: ISBN:9780748760114

46. release of oxypurinol-1-riboside into hepatic vein
   oxypurinol-1-riboside [cytosol] <-> oxypurinol-1-riboside [extracellular]
   Evidence: PMID 17655371

47. conjugation of oxypurinol to oxypurinol-7-riboside
   oxypurinol + udp-ribose -> H+ + UDP + oxypurinol-7-riboside  (cytosol)
   Evidence: PMID 17655371
   Note: ISBN:9780748760114

48. release of oxypurinol-7-riboside into hepatic vein
   oxypurinol-7-riboside [cytosol] <-> oxypurinol-7-riboside [extracellular]
   Evidence: PMID 17655371

49. uptake of oxypurinol by hepatocytes
   oxypurinol [extracellular] <-> oxypurinol [cytosol]
   Genes: SLC22A7
   Evidence: PMID 17655371

50. release of oxypurinol into portal blood
   H+ [cytosol] + oxypurinol [cytosol] <-> H+ [extracellular] + oxypurinol [extracellular]
   Evidence: PMID 17655371

51. uptake of allopurinol by the hepatocytes
   allopurinol [extracellular] <-> allopurinol [cytosol]
   Genes: SLC22A7
   Evidence: PMID 17655371

52. uptake of allopurinol by the enterocytes
   Na+ [extracellular] + allopurinol [extracellular] -> Na+ [cytosol] + allopurinol [cytosol]
   Genes: SLC28A2 or SLC28A1 or SLC28A3
   Evidence: PMID 14625347, 17722647

53. efflux of AM1Ac-cyclosporine into hepatic vein
   AM1Ac (cyclosporine) [cytosol] <-> AM1Ac (cyclosporine) [extracellular]
   Evidence: PMID 1788988, 8361996, 8595701, 3276417
   Note: https://link.springer.com/chapter/10.1007/978-1-4419-0840-7_2

54. efflux of AM1c-glucuronide into bile
   ATP [cytosol] + H2O [cytosol] + AM1c-glucuronide (cyclosporine) [cytosol] -> ADP [cytosol] + H+ [cytosol] + Pi [cytosol] + AM1c-glucuronide (cyclosporine) [extracellular]
   Evidence: PMID 8361996, 8595701, 3276417, 1788988
   Note: https://link.springer.com/chapter/10.1007/978-1-4419-0840-7_2

55. release of S-carboxy ibuprofen glucuronide into hepatic vein
   S-carboxy ibuprofen glucuronide [cytosol] <-> S-carboxy ibuprofen glucuronide [extracellular]
   Evidence: PMID 9515184

56. de-lactonization of cerivastatin-M31 to cerivastatin-M23 in hepatocytes
   H+ + H2O + SAH + cerivastatin-M31 -> SAM + cerivastatin-M23  (cytosol)
   Evidence: PMID 9172950, 11950779, 15801541

57. efflux of cerivastatin-M23 into bile
   ATP [cytosol] + H2O [cytosol] + cerivastatin-M23 [cytosol] -> ADP [cytosol] + H+ [cytosol] + Pi [cytosol] + cerivastatin-M23 [extracellular]
   Genes: ABCG2
   Note: https://link.springer.com/chapter/10.1007/978-1-4419-0840-7_2

58. exit of cerivastatin-M23 into hepatic vein
   cerivastatin-M23 [cytosol] <-> cerivastatin-M23 [extracellular]
   Evidence: PMID 10976657

59. exit of deoxy-fluvastatin-dinor into hepatic vein for excretion in urine
   deoxy-fluvastatin-dinor [cytosol] <-> deoxy-fluvastatin-dinor [extracellular]
   Evidence: PMID 8104114, 11368292

60. efflux of N-desisopropyl-fluvastatin into bile for excretion into faeces
   ATP [cytosol] + H2O [cytosol] + N-desisopropyl-fluvastatin [cytosol] -> ADP [cytosol] + H+ [cytosol] + Pi [cytosol] + N-desisopropyl-fluvastatin [extracellular]
   Evidence: PMID 16046661, 16026004, 11368292
   Note: ISBN:9780071769396

61. efflux of 31-O-Desmethyl,19-Hydroxy,37, 39-Epoxy-tacrolimus into bile
   ATP [cytosol] + H2O [cytosol] + 31-O-Desmethyl,19-Hydroxy,37, 39-Epoxy-tacrolimus [cytosol] -> ADP [cytosol] + H+ [cytosol] + Pi [cytosol] + 31-O-Desmethyl,19-Hydroxy,37, 39-Epoxy-tacrolimus [extracellular]
   Evidence: PMID 10348790, 17965516, 12190331, 7534100

62. exit of 31-O-Desmethyl,19-Hydroxy,37, 39-Epoxy-tacrolimus into hepatic vein
   31-O-Desmethyl,19-Hydroxy,37, 39-Epoxy-tacrolimus [cytosol] -> 31-O-Desmethyl,19-Hydroxy,37, 39-Epoxy-tacrolimus [extracellular]
   Evidence: PMID 10348790, 17965516, 12190331, 7534100

63. exit of des-isopropyl-dihydro-fluvastatin-tetranor-glucuronide into hepatic vein for excretion in urine
   des-isopropyl-dihydro-fluvastatin-tetranor-glucuronide [cytosol] <-> des-isopropyl-dihydro-fluvastatin-tetranor-glucuronide [extracellular]
   Evidence: PMID 8104114, 11368292

64. exit of des-isopropyl-dihydro-fluvastatin-tetranor into hepatic vein for excretion in urine
   des-isopropyl-dihydro-fluvastatin-tetranor [cytosol] <-> des-isopropyl-dihydro-fluvastatin-tetranor [extracellular]
   Evidence: PMID 8104114, 11368292

65. efflux of glucuronide-conjugate of 3-methoxy-acetaminophen into hepatic vein
   ATP [cytosol] + H2O [cytosol] + glucuronide-conjugate of 3-methoxy-acetaminophen [cytosol] -> ADP [cytosol] + H+ [cytosol] + Pi [cytosol] + glucuronide-conjugate of 3-methoxy-acetaminophen [extracellular]
   Evidence: PMID 1026559, 11215692

66. efflux of glucuronide-thiomethyl-acetaminophen conjugate into hepatic vein
   ATP [cytosol] + H2O [cytosol] + glucuronide-thiomethyl-acetaminophen conjugate [cytosol] -> ADP [cytosol] + H+ [cytosol] + Pi [cytosol] + glucuronide-thiomethyl-acetaminophen conjugate [extracellular]
   Evidence: PMID 1026559, 11215692

67. uptake of ibuprofen-R into hepatocytes
   urate [cytosol] + ibuprofen-R [extracellular] <-> urate [extracellular] + ibuprofen-R [cytosol]
   Evidence: PMID 9918568, 21389119, 10462545, 18309312, 12883891

68. uptake of ibuprofen-S into hepatocytes
   urate [cytosol] + ibuprofen-S [extracellular] <-> urate [extracellular] + ibuprofen-S [cytosol]
   Evidence: PMID 9918568, 21389119, 10462545, 18309312, 12883891

69. biliary excretion of ibuprofen from hepatocytes
   ATP [cytosol] + H2O [cytosol] + ibuprofen-S [cytosol] -> ADP [cytosol] + H+ [cytosol] + Pi [cytosol] + ibuprofen-S [extracellular]
   Evidence: PMID 20032540

70. passive diffusion of ibuprofen_S
   ibuprofen-S [extracellular] <-> ibuprofen-S [cytosol]
   Evidence: PMID 20726987

71. IBUP_Sitr
   ibuprofen-S [cytosol] <-> ibuprofen-S [endoplasmic reticulum]

72. glucuronidation of ibuprofen in hepatocytes, EC 2.4.1.17
   UDP-glucuronate + ibuprofen-S -> UDP + ibuprofen acyl glucuronide  (endoplasmic reticulum)
   Genes: UGT2B7 or UGT1A9 or UGT1A3
   Evidence: PMID 21862693, 11154740, 10836148, 20926620

73. IBUPGLUCitr
   ibuprofen acyl glucuronide [endoplasmic reticulum] <-> ibuprofen acyl glucuronide [cytosol]

74. uptake of ibuprofen acyl glucuronide into hepatocytes
   ibuprofen acyl glucuronide [extracellular] <-> ibuprofen acyl glucuronide [cytosol]

75. release of iboprofen acyl glucuronides into the portal blood
   ATP [cytosol] + H2O [cytosol] + ibuprofen acyl glucuronide [cytosol] -> ADP [cytosol] + H+ [cytosol] + Pi [cytosol] + ibuprofen acyl glucuronide [extracellular]
   Evidence: PMID 19889793

76. oxidation of S-ibuprofen to 1-hydroxy ibuprofen, EC 1.14.13.-
   H+ + NADPH + O2 + ibuprofen-S -> H2O + NADP+ + 1-hydroxy S-ibuprofen  (endoplasmic reticulum)
   Genes: CYP2C9
   Evidence: PMID 12296989

77. glucuronidation of 1-hydroxy ibuprofen, EC 2.4.1.17
   UDP-glucuronate + 1-hydroxy S-ibuprofen -> UDP + 1-hydroxy S-ibuprofen-glucuronide  (endoplasmic reticulum)
   Genes: UGT2B7 or UGT1A9 or UGT1A3
   Evidence: PMID 9515184

78. 1HIBUPGLUitr
   1-hydroxy S-ibuprofen-glucuronide [endoplasmic reticulum] <-> 1-hydroxy S-ibuprofen-glucuronide [cytosol]

79. release of 1-hydroxy S-ibuprofen-glucuronide into hepatic vein
   1-hydroxy S-ibuprofen-glucuronide [cytosol] <-> 1-hydroxy S-ibuprofen-glucuronide [extracellular]
   Evidence: PMID 9515184

80. 1HIBUP_Sitr
   1-hydroxy S-ibuprofen [endoplasmic reticulum] <-> 1-hydroxy S-ibuprofen [cytosol]

81. release of 1-hydroxy-ibuprofen into hepatic vein
   1-hydroxy S-ibuprofen [cytosol] <-> 1-hydroxy S-ibuprofen [extracellular]
   Evidence: PMID 9515184

82. oxidation of S-ibuprofen to 2-hydroxy-ibuprofen in heaptocytes, EC 1.14.13.-, 1.14.14.1
   H+ + NADPH + O2 + ibuprofen-S -> H2O + NADP+ + 2-hydroxy-S-ibuprofen  (endoplasmic reticulum)
   Genes: CYP2C9 or CYP2C8 or CYP3A4 or CYP2C19
   Evidence: PMID 9296349, 12296989, 18787056

83. glucuronidation of S-2-hydroxy ibuprofen, EC 2.4.1.17
   UDP-glucuronate + 2-hydroxy-S-ibuprofen -> UDP + 2-hydroxy S-ibuprofen-glucuronide  (endoplasmic reticulum)
   Genes: UGT2B7 or UGT1A9 or UGT1A3
   Evidence: PMID 9515184

84. 2HIBUPGLUC_Sitr
   2-hydroxy S-ibuprofen-glucuronide [endoplasmic reticulum] <-> 2-hydroxy S-ibuprofen-glucuronide [cytosol]

85. release of 2-hydroxy S-ibuprofen-glucuronide into hepatic vein
   2-hydroxy S-ibuprofen-glucuronide [cytosol] <-> 2-hydroxy S-ibuprofen-glucuronide [extracellular]
   Evidence: PMID 9515184

86. 2HIBUP_Sitr
   2-hydroxy-S-ibuprofen [endoplasmic reticulum] <-> 2-hydroxy-S-ibuprofen [cytosol]

87. release of S-2-hydroxy-ibuprofen into hepatic vein
   2-hydroxy-S-ibuprofen [cytosol] <-> 2-hydroxy-S-ibuprofen [extracellular]
   Evidence: PMID 9515184

88. oxidation of S-ibuprofen to 3-hydroxy-ibuprofen in heaptocytes, EC 1.14.13.-, 1.14.14.1
   H+ + NADPH + O2 + ibuprofen-S -> H2O + NADP+ + 3-hydroxy S-ibuprofen  (endoplasmic reticulum)
   Genes: CYP2C9 or CYP2C8 or CYP3A4 or CYP2C19
   Evidence: PMID 9296349, 18787056

89. glucuronidation of S-3-hydroxy ibuprofen, EC 2.4.1.17
   UDP-glucuronate + 3-hydroxy S-ibuprofen -> UDP + 3-hydroxy S-ibuprofen-glucuronide  (endoplasmic reticulum)
   Genes: UGT2B7 or UGT1A9 or UGT1A3
   Evidence: PMID 9515184

90. 3HIBUPGLUC_Sitr
   3-hydroxy S-ibuprofen-glucuronide [endoplasmic reticulum] <-> 3-hydroxy S-ibuprofen-glucuronide [cytosol]

91. release of 3-hydroxy S-ibuprofen-glucuronide into hepatic vein
   3-hydroxy S-ibuprofen-glucuronide [cytosol] <-> 3-hydroxy S-ibuprofen-glucuronide [extracellular]
   Evidence: PMID 9515184

92. 3HIBUP_Sitr
   3-hydroxy S-ibuprofen [endoplasmic reticulum] <-> 3-hydroxy S-ibuprofen [cytosol]

93. release of S-3-hydroxy-ibuprofen into hepatic vein
   3-hydroxy S-ibuprofen [cytosol] <-> 3-hydroxy S-ibuprofen [extracellular]
   Evidence: PMID 9515184

94. oxidation of S-3-hydroxy ibuprofen to S-carboxy ibuprofen, EC 1.14.13.-
   O2 + 3-hydroxy S-ibuprofen -> H+ + H2O + S-carboxy ibuprofen  (cytosol)
   Genes: CYP2C9
   Evidence: PMID 9515184, 12296989, 9296349

95. release of S-carboxy ibuprofen into hepatic vein
   S-carboxy ibuprofen [cytosol] <-> S-carboxy ibuprofen [extracellular]
   Evidence: PMID 9515184

96. CARIBUP_Sitr
   S-carboxy ibuprofen [cytosol] <-> S-carboxy ibuprofen [endoplasmic reticulum]

97. glucuronidation of S-carboxy ibuprofen, EC 2.4.1.17
   UDP-glucuronate + S-carboxy ibuprofen -> UDP + S-carboxy ibuprofen glucuronide  (endoplasmic reticulum)
   Genes: UGT2B7 or UGT1A9 or UGT1A3
   Evidence: PMID 9515184

98. CARIBUPGLU_Sitr
   S-carboxy ibuprofen glucuronide [cytosol] <-> S-carboxy ibuprofen glucuronide [endoplasmic reticulum]

99. thioesterification of ibuprofen_R in hepatocytes, EC 6.2.1.3
   ATP + CoA + ibuprofen-R -> AMP + PPi + ibuprofen-CoA-R form  (cytosol)
   Genes: ACSL1
   Evidence: PMID 10725307, 1859831, 8381432, 18988084

100. chiral conversion of R to S form of iburpofen in hepatocytes, EC 5.1.99.4
   ibuprofen-CoA-R form <-> ibuprofen-CoA-S form  (cytosol)
   Genes: AMACR
   Evidence: PMID 8381432, 19949916

101. hydrolysis of ibuprofen-CoA in hepatocytes, EC 3.1.2.2, 3.1.2.27, 3.1.2.-
   H2O + ibuprofen-CoA-S form -> CoA + H+ + ibuprofen-S  (cytosol)
   Genes: ACOT8 or ACOT2 or ACOT11 or ACOT4
   Evidence: PMID 9299485

102. taurine conjugation of S-ibuprofen
   taurine + ibuprofen-CoA-S form -> CoA + H+ + taurine conjugate of S-ibuprofen  (cytosol)

103. release of taurine conjugate of S-ibuprofen into hepatic vein
   taurine conjugate of S-ibuprofen [cytosol] <-> taurine conjugate of S-ibuprofen [extracellular]
   Evidence: PMID 9515184

104. passive diffusion of ibuprofen_R
   ibuprofen-R [extracellular] <-> ibuprofen-R [cytosol]
   Evidence: PMID 20726987

105. IBUP_Ritr
   ibuprofen-R [cytosol] <-> ibuprofen-R [endoplasmic reticulum]

106. oxidation of R-ibuprofen to 2-hydroxy-ibuprofen in heaptocytes, EC 1.14.13.-, 1.14.14.1
   H+ + NADPH + O2 + ibuprofen-R -> H2O + NADP+ + 2-hydroxy-R-ibuprofen  (endoplasmic reticulum)
   Genes: CYP2C9 or CYP2C8 or CYP3A4 or CYP2C19
   Evidence: PMID 9296349, 18787056

107. 2HIBUP_Ritr
   2-hydroxy-R-ibuprofen [endoplasmic reticulum] <-> 2-hydroxy-R-ibuprofen [cytosol]

108. release of R-2-hydroxy-ibuprofen into hepatic vein
   2-hydroxy-R-ibuprofen [cytosol] <-> 2-hydroxy-R-ibuprofen [extracellular]
   Evidence: PMID 9515184

109. oxidation of R-ibuprofen to 3-hydroxy-ibuprofen in heaptocytes, EC 1.14.13.-, 1.14.14.1
   H+ + NADPH + O2 + ibuprofen-R -> H2O + NADP+ + 3-hydroxy R-ibuprofen  (endoplasmic reticulum)
   Genes: CYP2C9 or CYP2C8 or CYP3A4 or CYP2C19
   Evidence: PMID 9296349, 18787056

110. 3HIBUP_Ritr
   3-hydroxy R-ibuprofen [endoplasmic reticulum] <-> 3-hydroxy R-ibuprofen [cytosol]

111. release of R-3-hydroxy-ibuprofen into hepatic vein
   3-hydroxy R-ibuprofen [cytosol] <-> 3-hydroxy R-ibuprofen [extracellular]
   Evidence: PMID 9515184

112. oxidation of R-3-hydroxy ibuprofen to R-carboxy ibuprofen, EC 1.14.13.-
   O2 + 3-hydroxy R-ibuprofen -> H+ + H2O + R-carboxy ibuprofen  (cytosol)
   Genes: CYP2C9
   Evidence: PMID 9515184, 12296989, 9296349

113. release of R-carboxy ibuprofen into hepatic vein
   R-carboxy ibuprofen [cytosol] <-> R-carboxy ibuprofen [extracellular]
   Evidence: PMID 9515184

114. uptake of Losartan-E3174 into hepatocytes via diffusion
   Losartan-E3174/ losartan-M6 [extracellular] <-> Losartan-E3174/ losartan-M6 [cytosol]
   Evidence: PMID 16029066

115. uptake of Losartan-E3174 into hepatocytes
   chloride [cytosol] + Losartan-E3174/ losartan-M6 [extracellular] <-> chloride [extracellular] + Losartan-E3174/ losartan-M6 [cytosol]
   Evidence: PMID 12024214

116. uptake of Losartan-N2-glucuronide / Losartan-M7 into hepatocytes
   chloride [cytosol] + Losartan-N2-glucuronide / Losartan-M7 [extracellular] <-> chloride [extracellular] + Losartan-N2-glucuronide / Losartan-M7 [cytosol]
   Evidence: PMID 12024214

117. uptake of losartan via antiport into enterocytes
   chloride [cytosol] + Losartan [extracellular] <-> chloride [extracellular] + Losartan [cytosol]
   Evidence: PMID 12024214

118. efflux of Torasemide-M1 into hepatic vein
   chloride [extracellular] + Torasemide-M1 [cytosol] <-> chloride [cytosol] + Torasemide-M1 [extracellular]
   Evidence: PMID 9474471
   Note: https://link.springer.com/chapter/10.1007/978-1-4419-0840-7_2

119. efflux of Torasemide-M3 into hepatic vein
   chloride [extracellular] + Torasemide-M3 [cytosol] <-> chloride [cytosol] + Torasemide-M3 [extracellular]
   Evidence: PMID 9474471
   Note: https://link.springer.com/chapter/10.1007/978-1-4419-0840-7_2

120. efflux of Torasemide-M5 into hepatic vein
   chloride [extracellular] + Torasemide-M5 [cytosol] <-> chloride [cytosol] + Torasemide-M5 [extracellular]
   Evidence: PMID 9474471
   Note: https://link.springer.com/chapter/10.1007/978-1-4419-0840-7_2

121. efflux of Torasemide into hepatic vein
   chloride [extracellular] + Torasemide [cytosol] <-> chloride [cytosol] + Torasemide [extracellular]
   Evidence: PMID 9474471
   Note: https://link.springer.com/chapter/10.1007/978-1-4419-0840-7_2

122. uptake of torasemide into enterocytes via antiport
   HCO3- [cytosol] + Torasemide [extracellular] <-> HCO3- [extracellular] + Torasemide [cytosol]
   Note: https://link.springer.com/chapter/10.1007/978-1-4419-0840-7_2

123. uptake of 2-hydroxy-atorvastatin-acid into hepatocytes
   HCO3- [cytosol] + 2-hydroxy-atorvastatin-acid / ortho-hydroxy-atorvastatin acid [extracellular] <-> HCO3- [extracellular] + 2-hydroxy-atorvastatin-acid / ortho-hydroxy-atorvastatin acid [cytosol]
   Genes: SLCO1B1 or SLCO2B1
   Note: https://link.springer.com/chapter/10.1007/978-1-4419-0840-7_2

124. uptake of 2-hydroxy-atorvastatin-lactone into hepatocytes
   HCO3- [cytosol] + 2-hydroxy-atorvastatin-lactone / ortho-hydroxy-atorvastatin lactone [extracellular] <-> HCO3- [extracellular] + 2-hydroxy-atorvastatin-lactone / ortho-hydroxy-atorvastatin lactone [cytosol]
   Genes: SLCO1B1 or SLCO2B1
   Note: https://link.springer.com/chapter/10.1007/978-1-4419-0840-7_2

125. uptake of 3-alpha-5-beta-dihydroxy pravastatin by hepatocytes
   HCO3- [cytosol] + 3'-alpha,5'beta-dihydroxy-pravastatin / 3'-alpha5'beta6'beta-trihydroxy pravastatin [extracellular] <-> HCO3- [extracellular] + 3'-alpha,5'beta-dihydroxy-pravastatin / 3'-alpha5'beta6'beta-trihydroxy pravastatin [cytosol]
   Genes: SLCO1B1 or SLCO2B1
   Evidence: PMID 17177112

126. uptake of 3-hydroxy pravastatin by hepatocytes
   HCO3- [cytosol] + 3'-S-hydroxy-pravastatin [extracellular] <-> HCO3- [extracellular] + 3'-S-hydroxy-pravastatin [cytosol]
   Genes: SLCO1B1 or SLCO2B1
   Evidence: PMID 17177112

127. uptake of 3-alpha-iso-pravastatin by hepatocytes
   HCO3- [cytosol] + 3-alpha-iso-pravastatin [extracellular] <-> HCO3- [extracellular] + 3-alpha-iso-pravastatin [cytosol]
   Genes: SLCO1B1 or SLCO2B1
   Evidence: PMID 17177112

128. uptake of 4-hydroxy-atorvastatin-acid into hepatocytes
   HCO3- [cytosol] + 4-hydroxy-atorvastatin-acid / para-hydroxy-atorvastatin acid [extracellular] <-> HCO3- [extracellular] + 4-hydroxy-atorvastatin-acid / para-hydroxy-atorvastatin acid [cytosol]
   Genes: SLCO1B1 or SLCO2B1
   Note: https://link.springer.com/chapter/10.1007/978-1-4419-0840-7_2

129. uptake of 4-hydroxy-atorvastatin-lactone into hepatocytes
   HCO3- [cytosol] + 4-hydroxy-atorvastatin-lactone / para-hydroxy-atorvastatin lactone [extracellular] <-> HCO3- [extracellular] + 4-hydroxy-atorvastatin-lactone / para-hydroxy-atorvastatin lactone [cytosol]
   Genes: SLCO1B1 or SLCO2B1
   Note: https://link.springer.com/chapter/10.1007/978-1-4419-0840-7_2

130. uptake of 6-epi-pravastatin by hepatocytes
   HCO3- [cytosol] + 6-epipravastatin [extracellular] <-> HCO3- [extracellular] + 6-epipravastatin [cytosol]
   Genes: SLCO1B1 or SLCO2B1
   Evidence: PMID 17177112

131. uptake of atorvastatin by enterocytes
   HCO3- [cytosol] + atorvastatin-acid [extracellular] <-> HCO3- [extracellular] + atorvastatin-acid [cytosol]
   Genes: SLCO2B1
   Note: https://link.springer.com/chapter/10.1007/978-1-4419-0840-7_2

132. uptake of atorvastatin-lactone into hepatocytes
   HCO3- [cytosol] + atorvastatin-lactone [extracellular] <-> HCO3- [extracellular] + atorvastatin-lactone [cytosol]
   Genes: SLCO1B1 or SLCO2B1
   Note: https://link.springer.com/chapter/10.1007/978-1-4419-0840-7_2

133. cerivastatin uptake by hepatocytes
   HCO3- [cytosol] + cerivastatin [extracellular] <-> HCO3- [extracellular] + cerivastatin [cytosol]
   Genes: SLCO1B1
   Note: https://link.springer.com/chapter/10.1007/978-1-4419-0840-7_2

134. uptake of fluvastatin by enterocytes
   HCO3- [cytosol] + fluvastatin [extracellular] <-> HCO3- [extracellular] + fluvastatin [cytosol]
   Genes: SLCO2B1
   Note: https://link.springer.com/chapter/10.1007/978-1-4419-0840-7_2

135. uptake of pitavastatin by enterocytes
   HCO3- [cytosol] + pitavastatin [extracellular] <-> HCO3- [extracellular] + pitavastatin [cytosol]
   Genes: SLCO1A2 or SLCO2B1
   Note: https://link.springer.com/chapter/10.1007/978-1-4419-0840-7_2

136. uptake of pravastatin by enterocytes
   HCO3- [cytosol] + pravastatin [extracellular] <-> HCO3- [extracellular] + pravastatin [cytosol]
   Genes: SLCO2B1
   Evidence: PMID 12724351
   Note: https://link.springer.com/chapter/10.1007/978-1-4419-0840-7_2

137. uptake of rosuvastatin by enterocytes
   HCO3- [cytosol] + rosuvastatin [extracellular] <-> HCO3- [extracellular] + rosuvastatin [cytosol]
   Genes: SLCO1A2 or SLCO2B1
   Note: https://link.springer.com/chapter/10.1007/978-1-4419-0840-7_2

138. uptake of simvastatin by hepatocytes
   HCO3- [cytosol] + simvastatin lactone form [extracellular] <-> HCO3- [extracellular] + simvastatin lactone form [cytosol]
   Genes: SLCO1B1
   Evidence: PMID 21245207, 19785645, 21942630
   Note: https://link.springer.com/chapter/10.1007/978-1-4419-0840-7_2

139. efflux of simvastatin by P-gp from the enterocytes into lumen, EC 3.6.3.44
   ATP [cytosol] + H2O [cytosol] + simvastatin lactone form [cytosol] -> ADP [cytosol] + H+ [cytosol] + Pi [cytosol] + simvastatin lactone form [extracellular]
   Genes: ABCB1
   Evidence: PMID 15616150

140. uptake of simvastatin by enterocytes
   simvastatin lactone form [extracellular] <-> simvastatin lactone form [cytosol]
   Evidence: PMID 16714062

141. conversion of simvastatin pro-drug to active form, EC 3.1.1.2
   H2O + simvastatin lactone form -> H+ + simvastatin dihydroxy acid form  (cytosol)
   Genes: PON3
   Evidence: PMID 1976071, 9321523, 1971563, 11950779

Subsystem: Drug metabolism